De Novo Triacylglycerol Biosynthesis TG(15:0/24:0/22:5(4Z,7Z,10Z,13Z,16Z)) (PW133994)

Organism: Mus musculus
Category: Metabolic
Propagated by homology from PW017969

Summary
A triglyceride (TG, triacylglycerol, TAG, or triacylglyceride) is an ester derived from glycerol and three fatty acids. Triglycerides are the main constituents of body fat in humans and other animals, as well as vegetable fat. They are also present in the blood to enable the bidirectional transference of adipose fat and blood glucose from the liver, and are a major component of human skin oils. (Wikipedia) De novo biosynthesis of triglycerides is also known as the phosphatidic acid pathway, and it is mainly associated with the liver and adipose tissue. All membrane-localized enzymes are coloured dark green in the image. First, dihydroxyacetone phosphate (or glycerone phosphate) from glycolysis is used by the cytosolic enzyme glycerol-3-phosphate dehydrogenase [NAD(+)] to synthesize sn-glycerol 3-phosphate. Second, the mitochondrial outer membrane enzyme glycerol-3-phosphate acyltransferase esterifies an acyl-group to the sn-1 position of sn-glycerol 3-phosphate to form 1-acyl-sn-glycerol 3-phosphate (lysophosphatidic acid or LPA). The next three steps are localized to the endoplasmic reticulum membrane. The enzyme 1-acyl-sn-glycerol-3-phosphate acyltransferase converts LPA into phosphatidic acid (1,2-diacyl-sn-glycerol 3-phosphate) by esterifying an acyl-group to the sn-2 position of the glycerol backbone. Next, magnesium-dependent phosphatidate phosphatase catalyzes the conversion of phosphatidic acid into diacylglycerol. Last, the enzyme diacylglycerol O-acyltransferase synthesizes triacylglycerol from diacylglycerol and a fatty acyl-CoA.

Proteins
Glycerol-3-phosphate dehydrogenase [NAD(+)], cytoplasmic (Gpd1, P13707)

Metabolites
Coenzyme A; DG(15:0/24:0/0:0); Dihydroxyacetone phosphate; Glycerol 3-phosphate; Hydrogen Ion; LysoPA(15:0/0:0); NAD; NADH; Osbondoyl-CoA; PA(15:0/24:0); Pentadecanoyl-CoA; Phosphate; Tetracosanoyl-CoA  ; TG(15:0/24:0/22:5(4Z,7Z,10Z,13Z,16Z)); Water

Reactions among these elements
1. Dihydroxyacetone phosphate + NADH => Glycerol 3-phosphate + NAD; enzyme: Glycerol-3-phosphate dehydrogenase [NAD(+)], cytoplasmic (Gpd1)
2. Pentadecanoyl-CoA + Glycerol 3-phosphate => Coenzyme A + LysoPA(15:0/0:0); enzyme: Glycerol-3-phosphate acyltransferase (Gpam), glycerol-3-phosphate acyltransferase
3. LysoPA(15:0/0:0) + Tetracosanoyl-CoA   => Coenzyme A + PA(15:0/24:0); enzyme: 1-Acyl-sn-glycerol-3-phosphate acyltransferase (Agpat2)
4. PA(15:0/24:0) + Water => DG(15:0/24:0/0:0) + Phosphate; enzyme: Phosphatidate phosphatase (Lpin1)
5. DG(15:0/24:0/0:0) + Osbondoyl-CoA => TG(15:0/24:0/22:5(4Z,7Z,10Z,13Z,16Z)) + Coenzyme A; enzyme: Diacylglycerol O-acyltransferase